One subsystem of AGORA2 Lactobacillus casei UW4, a genome-scale metabolic model of Lactobacillus casei UW4, version 2.01: 3 reactions and 7 genes.
Reactions are grouped by the subsystem they have in other AGORA2 strains.

- Water + selenomethionine <=> 2-Oxobutanoate + Methaneselenol + Ammonium in the cytoplasm. Cystathionine Gamma-Lyase (EC 4.4.1.1), encoded by 1051661.3.2792.peg or 1051661.3.502.peg. KEGG R04770.
- Selenophosphate + L-Seryl-tRNA(Sec) => proton + hydrogenphosphate + L-Selenocysteinyl-tRNA(Sec) in the cytoplasm. selenocysteine synthase (EC 2.9.1.1), encoded by A3OG_RS0102110 or WP_003602591.1 or A3OG_RS0104850.
- Selenohomocysteine + L-serine => Water + Selenocystathionine in the cytoplasm. Selanocystathionine Beta-Synthase (EC 4.2.1.22), encoded by WP_003603806.1 or A3OG_RS0112985. MetaNetX MNXR4803.

Genes: 1051661.3.2792.peg, 1051661.3.502.peg, A3OG_RS0102110, WP_003602591.1, A3OG_RS0104850, WP_003603806.1, A3OG_RS0112985

Subsystem: Selenoamino acid metabolism